3-hydroxypropanoate cycle in an organism or community that the file does not name
Subsystem of filtered-Reactions.tbl (DriesClose/Validation-PaRMMoSaHN), a genome-scale metabolic model of an organism or community that the file does not name. It holds 4 reactions and 4 genes.

1. carbonate hydro-lyase (carbon-dioxide-forming) (rxn00102_c0), EC 4.2.1.1
   H+ + H2CO3 <-> H2O + CO2  (cytosol)
   KEGG R00132, R10092; MetaNetX MNXR100482

2. Acetyl-CoA carbon-dioxide ligase (rxn05321_c0), EC 2.1.3.15
   Acetyl-CoA + carboxybiotin -> Malonyl-CoA + BIOT  (cytosol)
   Genes: MAHDIM_04645 and MAHDIM_04650

3. biotin-carboxyl-carrier-protein:carbon-dioxide ligase (ADP-forming) (rxn06672_c0), EC 6.3.4.14
   ATP + H2CO3 + Holo-[carboxylase] -> Phosphate + H+ + ADP + Carboxybiotin-carboxyl-carrier protein  (cytosol)
   Genes: MAHDIM_03765 or MAHDIM_04640
   KEGG R04385; MetaNetX MNXR96330

4. Acetyl-CoA:carbon-dioxide ligase (ADP-forming) (rxn06673_c0), EC 2.1.3.15
   Acetyl-CoA + Carboxybiotin-carboxyl-carrier protein -> Malonyl-CoA + Holo-[carboxylase]  (cytosol)
   Genes: MAHDIM_04645 and MAHDIM_04650
   KEGG R04386; MetaNetX MNXR95220

Genes: MAHDIM_04645, MAHDIM_04650, MAHDIM_03765, MAHDIM_04640